# Cardiolipin Biosynthesis CL(16:0/22:5(7Z,10Z,13Z,16Z,19Z)/22:5(7Z,10Z,13Z,16Z,19Z)/22:5(4Z,7Z,10Z,13Z,16Z)) (SMP0092914, PW093935)

Organism: Rattus norvegicus
Category: Metabolite Pathway / Metabolic

## Summary
Cardiolipin (CL) is an important component of the inner mitochondrial membrane where it constitutes about 20% of the total lipid composition. It is essential for the optimal function of numerous enzymes that are involved in mitochondrial energy metabolism (Wikipedia). Cardiolipin biosynthesis occurs mainly in the mitochondria, but there also exists an alternative synthesis route for CDP-diacylglycerol that takes place in the endoplasmic reticulum. This second route may supplement this pathway. All membrane-localized enzymes are coloured dark green in the image. First, dihydroxyacetone phosphate (or glycerone phosphate) from glycolysis is used by the cytosolic enzyme glycerol-3-phosphate dehydrogenase [NAD(+)] to synthesize sn-glycerol 3-phosphate. Second, the mitochondrial outer membrane enzyme glycerol-3-phosphate acyltransferase esterifies an acyl-group to the sn-1 position of sn-glycerol 3-phosphate to form 1-acyl-sn-glycerol 3-phosphate (lysophosphatidic acid or LPA). Third, the enzyme 1-acyl-sn-glycerol-3-phosphate acyltransferase converts LPA into phosphatidic acid (PA or 1,2-diacyl-sn-glycerol 3-phosphate) by esterifying an acyl-group to the sn-2 position of the glycerol backbone. PA is then transferred to the inner mitochondrial membrane to continue cardiolipin synthesis. Fourth, magnesium-dependent phosphatidate cytidylyltransferase catalyzes the conversion of PA into CDP-diacylglycerol. Fifth, CDP-diacylglycerol--glycerol-3-phosphate 3-phosphatidyltransferase synthesizes phosphatidylglycerophosphate (PGP). Sixth, phosphatidylglycerophosphatase and protein-tyrosine phosphatase dephosphorylates PGP to form phosphatidylglycerol (PG). Last, cardiolipin synthase catalyzes the synthesis of cardiolipin by transferring a phosphatidyl group from a second CDP-diacylglycerol to PG. It requires a divalent metal cation cofactor.

## Proteins
Phosphatidate cytidylyltransferase (Cds2, G3V8W2); Phosphatidylglycerophosphatase and protein-tyrosine phosphatase 1 (Ptpmt1, G3V7B6); CDP-diacylglycerol--glycerol-3-phosphate 3-phosphatidyltransferase (Pgs1, D4A5W8); Cardiolipin synthase (CMP-forming) (Crls1, Q5U2V5); Glycerol-3-phosphate dehydrogenase [NAD(+)] (Gpd1l, D3ZAP9); Glycerol-3-phosphate acyltransferase 2, mitochondrial (Gpat2, D3ZI76); 1-acylglycerol-3-phosphate O-acyltransferase 1

## Metabolites
CDP-DG(16:0/22:5(7Z,10Z,13Z,16Z,19Z)); CDP-DG(22:5(7Z,10Z,13Z,16Z,19Z)/22:5(4Z,7Z,10Z,13Z,16Z)); CL(16:0/22:5(7Z,10Z,13Z,16Z,19Z)/22:5(7Z,10Z,13Z,16Z,19Z)/22:5(4Z,7Z,10Z,13Z,16Z)); Clupanodonoyl-CoA; Coenzyme A; Cytidine monophosphate; Cytidine triphosphate; Dihydroxyacetone phosphate; Glycerol 3-phosphate; Hydrogen Ion; LPA(16:0/0:0); NAD; NADH; PA(16:0/22:5(7Z,10Z,13Z,16Z,19Z)); PG(16:0/22:5(7Z,10Z,13Z,16Z,19Z)); PGP(16:0/22:5(7Z,10Z,13Z,16Z,19Z)); Palmityl-CoA; Phosphate; Pyrophosphate; Water

## Reactions and transport
1. NADH + Dihydroxyacetone phosphate + Hydrogen Ion => NAD + Glycerol 3-phosphate; catalysed by Glycerol-3-phosphate dehydrogenase [NAD(+)], cytoplasmic (Gpd1l)
2. Palmityl-CoA + Glycerol 3-phosphate => Coenzyme A + LPA(16:0/0:0); catalysed by Glycerol-3-phosphate acyltransferase 2, mitochondrial (Gpat2)
3. Clupanodonoyl-CoA + LPA(16:0/0:0) => Coenzyme A + PA(16:0/22:5(7Z,10Z,13Z,16Z,19Z)); catalysed by 1-acylglycerol-3-phosphate O-acyltransferase 1
4. Transport: PA(16:0/22:5(7Z,10Z,13Z,16Z,19Z)) [Mitochondrial Outer Membrane] => PA(16:0/22:5(7Z,10Z,13Z,16Z,19Z)) [Mitochondrial Inner Membrane]
5. PA(16:0/22:5(7Z,10Z,13Z,16Z,19Z)) + Cytidine triphosphate => CDP-DG(16:0/22:5(7Z,10Z,13Z,16Z,19Z)) + Pyrophosphate; catalysed by Phosphatidate cytidylyltransferase (Cds2); EC 2.7.7.41
6. CDP-DG(16:0/22:5(7Z,10Z,13Z,16Z,19Z)) + Glycerol 3-phosphate => Cytidine monophosphate + PGP(16:0/22:5(7Z,10Z,13Z,16Z,19Z)); catalysed by CDP-diacylglycerol--glycerol-3-phosphate 3-phosphatidyltransferase (Pgs1); EC 2.7.8.5
7. Water + PGP(16:0/22:5(7Z,10Z,13Z,16Z,19Z)) => PG(16:0/22:5(7Z,10Z,13Z,16Z,19Z)) + Phosphate; catalysed by Phosphatidylglycerophosphatase and protein-tyrosine phosphatase 1 (Ptpmt1)
8. PG(16:0/22:5(7Z,10Z,13Z,16Z,19Z)) + CDP-DG(22:5(7Z,10Z,13Z,16Z,19Z)/22:5(4Z,7Z,10Z,13Z,16Z)) => CL(16:0/22:5(7Z,10Z,13Z,16Z,19Z)/22:5(7Z,10Z,13Z,16Z,19Z)/22:5(4Z,7Z,10Z,13Z,16Z)) + Cytidine monophosphate; catalysed by Cardiolipin synthase (CMP-forming) (Crls1)

## Linked pathways
Glycolysis via Dihydroxyacetone phosphate

## References
PMID 15057822, PMID 22673903, PMID 15489334, PMID 15632090